One subsystem of nanno_CCMP537_ori (svooss/iSO1949_N_oceanica-GEM), a genome-scale metabolic model of an organism or community that the file does not name: 32 reactions and 24 genes.

1. Pyruvate decarboxylase, chloroplast, EC 4.1.1.1
   2-(alpha-Hydroxyethyl)thiamine diphosphate => Acetaldehyde + Thiamine diphosphate  (H)

2. alcohol dehydrogenase (ethanol, NADP), chloroplast
   Acetaldehyde + H+ + NADPH => Ethanol + NADP+  (H)
   Genes: NSV4U004802.m.22075

3. malate synthase, chloroplast, EC 2.3.3.9
   Acetyl-CoA + Glyoxylate + H2O => CoA + H+ + L-Malate  (H)
   Genes: evm.model.NODE_1293_length_138555_cov_23.791967.19 or NSV4U002748.m.18883

4. malate dehydrogenase (oxaloacetate decarboxylating) (NADP+)
   L-Malate + NADP+ <=> CO2 + NADPH + Pyruvate  (H)
   Genes: NSV4U001630.m.17025

5. L-lactate dehydrogenase, EC 1.1.1.27
   L-Lactate + NAD+ <=> H+ + NADH + Pyruvate  (H)

6. malate synthase, glyoxysomal
   Acetyl-CoA + Glyoxylate + H2O => CoA + H+ + L-Malate  (peroxisome)
   Genes: evm.model.NODE_1293_length_138555_cov_23.791967.19 or NSV4U002748.m.18883

7. Acetyl-CoA C-acetyltransferase
   2 Acetyl-CoA => Acetoacetyl-CoA + CoA  (cytoplasm)
   Genes: NSV4U012047.m.30864

8. acetaldehyde-CoA dehydrogenase
   Acetyl-CoA + 2 H+ + 2 NADH => CoA + Ethanol + 2 NAD+  (cytoplasm)
   Genes: evm.model.NODE_16034_length_57654_cov_46.603600.6

9. alcohol dehydrogenase (ethanol, NADP)
   Acetaldehyde + H+ + NADPH => Ethanol + NADP+  (cytoplasm)
   Genes: NSV4U004802.m.22075

10. alcohol dehydrogenase (ethanol: NAD)
   Acetaldehyde + H+ + NADH => Ethanol + NAD+  (cytoplasm)
   Genes: evm.model.NODE_16034_length_57654_cov_46.603600.6

11. alcohol dehydrogenase (ethanol: NAD), mitochondrial
   Acetaldehyde + H+ + NADH => Ethanol + NAD+  (mitochondrion)
   Genes: evm.model.NODE_16034_length_57654_cov_46.603600.6

12. aldehyde dehydrogenase (acetaldehyde, NAD)
   Acetaldehyde + H2O + NAD+ => Acetate + 2 H+ + NADH  (cytoplasm)
   Genes: evm.model.NODE_13267_length_38606_cov_34.764957.8

13. aldehyde dehydrogenase (acetaldehyde, NAD), mitochondrial
   Acetaldehyde + H2O + NAD+ => Acetate + 2 H+ + NADH  (mitochondrion)
   Genes: evm.model.NODE_13267_length_38606_cov_34.764957.8

14. aspartate aminotransferase
   2-Oxoglutarate + L-Aspartate <=> L-Glutamate + Oxaloacetate  (cytoplasm)
   Genes: NSV4U004634.m.21771

15. phosphoenolpyruvate carboxykinase, EC 4.1.1.49
   ATP + Oxaloacetate => ADP + CO2 + Phosphoenolpyruvate  (cytoplasm)
   Genes: evm.model.NODE_7421_length_18112_cov_34.774071.5

16. Hydroxyacylglutathione hydrolase, EC 3.1.2.6
   H2O + (R)-S-Lactoylglutathione => Reduced glutathione + H+ + D-Lactate  (mitochondrion)
   Genes: evm.model.NODE_3706_length_47643_cov_38.233780.1

17. D-lactate dehydrogenase (cytochrome)
   2 Ferricytochrome c + D-Lactate => 2 Ferrocytochrome c + 2 H+ + Pyruvate  (mitochondrion)
   Genes: (evm.model.NODE_11607_length_184900_cov_29.551151.9 or evm.model.NODE_7884_length_14275_cov_21.928896.7) and (evm.model.NODE_147_length_78878_cov_27.800312.16 or evm.model.NODE_11607_length_184900_cov_29.551151.9 or evm.model.NODE_7884_length_14275_cov_21.928896.7) and (evm.model.NODE_11607_length_184900_cov_29.551151.9 or evm.model.NODE_372_length_17042_cov_30.369909.7 or evm.model.NODE_7884_length_14275_cov_21.928896.7) and (evm.model.NODE_147_length_78878_cov_27.800312.16 or evm.model.NODE_11607_length_184900_cov_29.551151.9 or evm.model.NODE_372_length_17042_cov_30.369909.7 or evm.model.NODE_7884_length_14275_cov_21.928896.7) and (evm.model.NODE_147_length_78878_cov_27.800312.16 or evm.model.NODE_372_length_17042_cov_30.369909.7 or evm.model.NODE_7884_length_14275_cov_21.928896.7) and (evm.model.NODE_7884_length_14275_cov_21.928896.7 or evm.model.NODE_147_length_78878_cov_27.800312.16 or evm.model.NODE_11607_length_184900_cov_29.551151.9 or evm.model.NODE_372_length_17042_cov_30.369909.7) and (evm.model.NODE_7884_length_14275_cov_21.928896.7 or evm.model.NODE_11607_length_184900_cov_29.551151.9 or evm.model.NODE_372_length_17042_cov_30.369909.7) and (evm.model.NODE_147_length_78878_cov_27.800312.16 or evm.model.NODE_11607_length_184900_cov_29.551151.9 or evm.model.NODE_372_length_17042_cov_30.369909.7) and (evm.model.NODE_7884_length_14275_cov_21.928896.7 or evm.model.NODE_147_length_78878_cov_27.800312.16 or evm.model.NODE_372_length_17042_cov_30.369909.7) and (evm.model.NODE_147_length_78878_cov_27.800312.16 or evm.model.NODE_372_length_17042_cov_30.369909.7)

18. D-lactate dehydrogenase, EC 1.1.1.28
   D-Lactate + NAD+ <=> H+ + NADH + Pyruvate  (mitochondrion)
   Genes: NSV4U000190.m.14194

19. L-lactate dehydrogenase, mitochondria
   L-Lactate + NAD+ <=> H+ + NADH + Pyruvate  (mitochondrion)

20. Formate C-acetyltransferase, mitochondrial, EC 2.3.1.54
   CoA + Pyruvate => Acetyl-CoA + Formate  (mitochondrion)

21. malate synthase, mitochondrial, EC 2.3.3.9
   Acetyl-CoA + Glyoxylate + H2O => CoA + H+ + L-Malate  (mitochondrion)
   Genes: evm.model.NODE_1293_length_138555_cov_23.791967.19 or NSV4U002748.m.18883

22. acetaldehyde-CoA dehydrogenase, mitochondrial
   Acetyl-CoA + 2 H+ + 2 NADH => CoA + Ethanol + 2 NAD+  (mitochondrion)
   Genes: evm.model.NODE_16034_length_57654_cov_46.603600.6

23. 2-isopropylmalate synthase, chloroplast, EC 2.3.3.13
   3-Methyl-2-oxobutanoate + Acetyl-CoA + H2O => 3-Carboxy-3-hydroxy-4-methylpentanoate + CoA + H+  (H)
   Genes: NSV4U001542.m.16888

24. (R)-Lactaldehyde:NAD+ oxidoreductase (glutathione-formylating)
   Reduced glutathione + (R)-Lactaldehyde + NAD+ => H+ + (R)-S-Lactoylglutathione + NADH  (cytoplasm)
   Genes: evm.model.NODE_2080_length_84521_cov_33.951492.9 or evm.model.NODE_1171_length_18358_cov_66.485619.1

25. (R)-Lactaldehyde:NAD+ oxidoreductase
   (R)-Lactaldehyde + NAD+ <=> H+ + Methylglyoxal + NADH  (cytoplasm)
   Genes: NSV4U004121.m.21028

26. Lactoylglutathione lyase, EC 4.4.1.5
   Reduced glutathione + Methylglyoxal => (R)-S-Lactoylglutathione  (cytoplasm)
   Genes: evm.model.NODE_9483_length_26964_cov_51.807892.3 or evm.model.NODE_8776_length_10223_cov_81.273499.3

27. L-lactate dehydrogenase (cytochrome)
   2 Ferricytochrome c + L-Lactate => 2 Ferrocytochrome c + 2 H+ + Pyruvate  (mitochondrion)
   Genes: evm.model.NODE_11607_length_184900_cov_29.551151.9

28. (FeFe)-hydrogenase, chloroplast, EC 1.12.7.2, 1.12.99.-
   2 Reduced ferredoxin <=> 2 Oxidized ferredoxin + 2 H+ + H2  (H)
   Genes: NSV4U017162.m.34948

29. (FeFe)-hydrogenase, cytoplasm, EC 1.12.7.2, 1.12.99.-
   2 Reduced ferredoxin <=> 2 Oxidized ferredoxin + 2 H+ + H2  (cytoplasm)
   Genes: NSV4U017162.m.34948

30. (FeFe)-hydrogenase, mitochondria, EC 1.12.7.2, 1.12.99.-
   2 Reduced ferredoxin <=> 2 Oxidized ferredoxin + 2 H+ + H2  (mitochondrion)
   Genes: evm.model.NODE_8032_length_56989_cov_34.383003.2 and evm.model.NODE_2781_length_14987_cov_35.689262.4

31. phosphoenolpyruvate carboxykinase, mitochondria, EC 4.1.1.49
   ATP + Oxaloacetate => ADP + CO2 + Phosphoenolpyruvate  (mitochondrion)
   Genes: evm.model.NODE_7421_length_18112_cov_34.774071.5

32. Pyruvate synthase, EC 1.2.7.1, 1.2.7.11
   Acetyl-CoA + CO2 + 2 Reduced ferredoxin => CoA + 2 Oxidized ferredoxin + 3 H+ + Pyruvate  (H)

Genes: NSV4U001630.m.17025, evm.model.NODE_1293_length_138555_cov_23.791967.19, NSV4U002748.m.18883, NSV4U012047.m.30864, evm.model.NODE_16034_length_57654_cov_46.603600.6, NSV4U004802.m.22075, evm.model.NODE_13267_length_38606_cov_34.764957.8, NSV4U004634.m.21771, evm.model.NODE_11607_length_184900_cov_29.551151.9, evm.model.NODE_7884_length_14275_cov_21.928896.7, evm.model.NODE_147_length_78878_cov_27.800312.16, evm.model.NODE_372_length_17042_cov_30.369909.7, evm.model.NODE_3706_length_47643_cov_38.233780.1, NSV4U001542.m.16888, evm.model.NODE_2080_length_84521_cov_33.951492.9, evm.model.NODE_1171_length_18358_cov_66.485619.1, NSV4U004121.m.21028, NSV4U000190.m.14194, evm.model.NODE_9483_length_26964_cov_51.807892.3, evm.model.NODE_8776_length_10223_cov_81.273499.3, NSV4U017162.m.34948, evm.model.NODE_8032_length_56989_cov_34.383003.2, evm.model.NODE_2781_length_14987_cov_35.689262.4, evm.model.NODE_7421_length_18112_cov_34.774071.5

Subsystem: Pyruvate metabolism